Iron uptake and metabolism in an organism or community that the file does not name
Subsystem of 867_or_mb1_mdr_rdr_dp_mb2_lib_bz_fix (JorgeAEP/JorgeEspejel_MasterThesis), a genome-scale metabolic model of an organism or community that the file does not name. It holds 11 reactions and 6 genes.
The model file names no subsystems; reactions are grouped by the subsystem or pathway that their identifiers have in BiGG, VMH, KEGG or MetaCyc, so a group may be only a fragment of its pathway.

reaction | equation | compartment | EC | gene rule | PMID
Carboxymycobactin transport via ton system  extracellular | Iron(III) chelated carboxymycobactin T (R=8 carbon, final carbon is carboxyl group) [extracellular space] + H+ [periplasm] => Iron(III) chelated carboxymycobactin T (R=8 carbon, final carbon is carboxyl group) [periplasm] + H+ [cytosol] | several | - | NKCLLO_02510 | -
Carboxymycobactin transport via ABC system  periplasm | ATP [cytosol] + Iron(III) chelated carboxymycobactin T (R=8 carbon, final carbon is carboxyl group) [periplasm] + H2O [cytosol] => ADP [cytosol] + Iron(III) chelated carboxymycobactin T (R=8 carbon, final carbon is carboxyl group) [cytosol] + H+ [cytosol] + Phosphate [cytosol] | several | - | NKCLLO_02070 | -
Carboxymycobactin reductase  fadh | FADH2 + 2 Iron(III) chelated carboxymycobactin T (R=8 carbon, final carbon is carboxyl group) => FAD + 2 Fe2+ + 2 H+ + 2 Carboxymycobactin T (R=8 carbon, final carbon is carboxyl group) | cytosol | - | - | -
Carboxymycobactin secretion  to periplasm | Carboxymycobactin T (R=8 carbon, final carbon is carboxyl group) [cytosol] + H+ [periplasm] => Carboxymycobactin T (R=8 carbon, final carbon is carboxyl group) [periplasm] + H+ [cytosol] | several | - | - | -
Carboxymycobactin secretion  to extracellular | Carboxymycobactin T (R=8 carbon, final carbon is carboxyl group) [periplasm] + H+ [periplasm] => Carboxymycobactin T (R=8 carbon, final carbon is carboxyl group) [extracellular space] + H+ [cytosol] | several | - | - | -
Iron transport from ferric dicitrate via ABC system  periplasm | ATP [cytosol] + Fe(III)dicitrate [periplasm] + H2O [cytosol] => ADP [cytosol] + Fe(III)dicitrate [cytosol] + H+ [cytosol] + Phosphate [cytosol] | several | - | NKCLLO_02070 | -
Ferric dicitrate chelation | 2 Citrate + Iron (Fe3+) <=> Fe(III)dicitrate | cytosol | - | none (spontaneous) | -
Ferrypioverdine  Pputida specific  Ton dependent transport | Ferrypyoverdine P putida KT2440 specific [extracellular space] + H+ [periplasm] => Ferrypyoverdine P putida KT2440 specific [periplasm] + H+ [cytosol] | several | - | NKCLLO_02510 or (NKCLLO_00980 and NKCLLO_02510) | -
Ferrypyoverdine  dissociation reduction  Pputida specific | 2 Ferrypyoverdine P putida KT2440 specific + Reduced pyrroloquinoline-quinone <=> 2 Fe2+ + 2 H+ + Pyrroloquinoline-quinone + 2 Pyoverdine P putida specific | periplasm | - | - | -
Pyoverdine export system | ATP [cytosol] + H2O [cytosol] + Pyoverdine P putida specific [periplasm] => ADP [cytosol] + H+ [cytosol] + Phosphate [cytosol] + Pyoverdine P putida specific [extracellular space] | several | - | NKCLLO_01841 and NKCLLO_03608 and NKCLLO_04458 | -
Ferripyoverdine complex formation  P putida KT2440 specific | Iron (Fe3+) + Pyoverdine P putida specific <=> Ferrypyoverdine P putida KT2440 specific | extracellular space | - | none (spontaneous) | -